A KEGG organism pathway
Organism: Thioalkalivibrio sulfidiphilus (Prokaryotes > Bacteria > other Gammaproteobacteria > Thioalkalivibrio)
The steps and any description are KEGG's general ones. This genome's genes are matched to them by orthology.

Reaction sequence 1
1. Sulfate => Adenylyl sulfate. ATP + Sulfate <=> Diphosphate + Adenylyl sulfate (R00529, EC 2.7.7.4). Catalysed by sulfate adenylyltransferase: Tgr7_0353.
2. Adenylyl sulfate => Sulfite. AMP + Sulfite + FAD <=> Adenylyl sulfate + FADH2 (R08553, EC 1.8.99.2). Catalysed by adenylylsulfate reductase, subunit A: Tgr7_0350; adenylylsulfate reductase, subunit B: Tgr7_0351.
3. Sulfite => Protein-trisulfide. Protein-trisulfide + NAD+ + 3 H2O <=> Protein dithiol + Sulfite + NADH + H+ (R00861, EC 1.8.1.22). Catalysed by dissimilatory sulfite reductase alpha subunit: Tgr7_2185; dissimilatory sulfite reductase beta subunit: Tgr7_2186; dissimilatory sulfite reductase flavoprotein subunit: Tgr7_2193.
4. Protein-trisulfide => Hydrogen sulfide. Hydrogen sulfide + Protein dithiol + 2 p-Benzoquinone <=> Protein-trisulfide + 2 Hydroquinone (R13227, EC 1.8.5.10). Catalysed by [DsrC]-trisulfide reductase subunit M: Tgr7_2191; [DsrC]-trisulfide reductase subunit K: Tgr7_2192; [DsrC]-trisulfide reductase subunit J: Tgr7_2194; [DsrC]-trisulfide reductase subunit O: Tgr7_2195; [DsrC]-trisulfide reductase subunit P: Tgr7_2196.

Further reactions
Thiosulfate => Sulfate. Thiosulfate + 5 H2O + 8 Ferricytochrome c <=> 2 Sulfate + 8 Ferrocytochrome c + 10 H+ (R10151). Catalysed by L-cysteine S-thiosulfotransferase: Tgr7_0313, Tgr7_0853, Tgr7_0855, Tgr7_0857; L-cysteine S-thiosulfotransferase: Tgr7_0314, Tgr7_0854, Tgr7_0856, Tgr7_0858; S-sulfosulfanyl-L-cysteine sulfohydrolase: Tgr7_2223; sulfur-oxidizing protein SoxY: Tgr7_0037, Tgr7_2221; sulfur-oxidizing protein SoxZ: Tgr7_0036, Tgr7_2222.
Hydrogen sulfide => Sulfur. Hydrogen sulfide + 2 Ferricytochrome c <=> Sulfur + 2 Ferrocytochrome c + 2 H+ (R09499, EC 1.8.2.3). Catalysed by sulfide dehydrogenase [flavocytochrome c] flavoprotein chain: Tgr7_0686, Tgr7_1737, Tgr7_3048; cytochrome subunit of sulfide dehydrogenase: Tgr7_0685, Tgr7_1738, Tgr7_3047.

The pathway described above: Sulfur cycle - Thioalkalivibrio sulfidiphilus
KEGG pathway tgr01320
Class: Pathway map

Modules complete in this genome
Sulfur oxidation, SOX system, thiosulfate => sulfate (M00595)
Dissimilatory sulfate reduction, sulfate => H2S (M00596)
Sulfide oxidation, sulfide => sulfur (M00985)
